AGORA2 Escherichia coli EC1734: Glutathione metabolism
Organism: Escherichia coli EC1734
12 reactions and 24 genes.

- L-cysteinylglycine + H2O => L-cysteine + Glycine in the cytosol. Alanyl Aminopeptidase (Cys-Gly) (EC 3.4.11.1, 3.4.11.2, 3.4.11.23, 3.4.13.-, 3.4.13.18), encoded by (WP_001018194.1 or ECEC1734_RS23885) or ECEC1734_RS00040 or ECEC1734_RS10065 or ECEC1734_RS19890 or ECEC1734_RS23390 or (ECEC1734_RS0125795 or ECEC1734_RS20430) or (WP_000133587.1 or ECEC1734_RS09410) or (ECEC1734_RS0125795 or ECEC1734_RS20430 or ECEC1734_RS25075).
- ATP + L-cysteine + L-glutamate => ADP + gamma-L-Glutamyl-L-cysteine + H+ + phosphate in the cytosol. Gamma-Glutamylcysteine Synthetase (EC 6.3.2.2), encoded by WP_000611787.1 or ECEC1734_RS08680.
- ATP + gamma-L-Glutamyl-L-cysteine + Glycine => ADP + Reduced glutathione + H+ + phosphate in the cytosol. Glutathione Synthetase (EC 6.3.2.3), encoded by ECEC1734_RS07325 or WP_000593272.1.
- 15(S)-HPETE(1-) + 2 Reduced glutathione <=> Oxidized glutathione + H2O + (15S)-15-Hydroxy-5,8,11-cis-13-trans-eicosatetraenoate in the cytosol. Glutathione: 15-HPETE oxidoreductase, encoded by WP_001154193.1 or ECEC1734_RS14565.
- 2 Reduced glutathione + NADP+ <=> Oxidized glutathione + H+ + NADPH in the cytosol. glutathione disulfide reductase (EC 1.8.1.7), encoded by ECEC1734_RS04610.
- 2 Reduced glutathione + Hydrogen peroxide => Oxidized glutathione + 2 H2O in the cytosol. Glutathione Peroxidase (EC 1.11.1.9), encoded by (ECEC1734_RS14565 or WP_001154193.1) or (WP_001154193.1 or ECEC1734_RS14565).
- (gamma-Glutamylcysteine)n-glycine + Reduced glutathione <=> [Glu(-Cys)]n+1-Gly + Glycine in the cytosol. Glutathione:poly(4-glutamyl-cysteinyl)glycine 4-glutamylcysteinyltransferase, encoded by WP_000595063.1.
- 5-oxoprolinate + ATP + 2 H2O => ADP + L-glutamate + H+ + phosphate in the cytosol. 5-Oxoproline Amidohydrolase (ATP-Hydrolysing) (Ir) (EC 3.5.2.9), encoded by WP_000105566.1 or ECEC1734_RS07370.
- L-3-Cyanoalanine + L-glutamate + H+ <=> gamma-Glutamyl-beta-cyanoalanine + H2O in the cytosol. (5-Glutamyl)-peptide:amino-acid 5-glutamyltransferase (EC 2.3.2.2), encoded by ECEC1734_RS04995.
- L-3-Cyanoalanine + L-glutamate + 2 H+ => gamma-Glutamyl-3-aminopropiononitrile + CO2 + H2O in the cytosol. (5-Glutamyl)-peptide:amino-acid 5-glutamyltransferase (EC 2.3.2.2), encoded by ECEC1734_RS04995.
- L-cysteinylglycine + L-glutamate => Reduced glutathione + H2O in the cytosol. Gamma-glutamyltransferase (EC 2.3.2.2), encoded by ECEC1734_RS04995.
- N1,N8-Bis(glutathionyl)spermidine + Hydroperoxide <=> H2O + ROH + Trypanothione disulfide in the cytosol. trypanothione:hydroperoxide oxidoreductase, encoded by WP_000152320.1 or WP_001068682.1.